# Microbial metabolism in diverse environments - Kordia antarctica (part 2 of 2)
KEGG pathway kan01120
Organism: Kordia antarctica (Prokaryotes > Bacteria > Bacteroidota > Kordia)
Derived from the reference map by orthology, which does not show that the pathway is active here.

Further reactions:
  D-Fructose 6-phosphate <=> D-Fructose 1,6-bisphosphate. ATP + D-Fructose 6-phosphate <=> ADP + D-Fructose 1,6-bisphosphate (R00756, EC 2.7.1.11). Catalysed by 6-phosphofructokinase 1: pfkA_1 (IMCC3317_12270), pfkA_2 (IMCC3317_19490).
  Oxaloacetate <=> Phosphoenolpyruvate. ATP + Oxaloacetate <=> ADP + Phosphoenolpyruvate + CO2 (R00341, EC 4.1.1.49). Catalysed by phosphoenolpyruvate carboxykinase (ATP): pckA (IMCC3317_25130).
  (S)-Malate <=> Pyruvate + CO2. (S)-Malate + NADP+ <=> Pyruvate + CO2 + NADPH + H+ (R00216, EC 1.1.1.40). Catalysed by malate dehydrogenase (oxaloacetate-decarboxylating)(NADP+): maeB (IMCC3317_35600).
  Nitrous oxide <=> Nitrogen. Nitrogen + 2 Ferricytochrome c + H2O <=> Nitrous oxide + 2 Ferrocytochrome c + 2 H+ (R02804, EC 1.7.2.4). Catalysed by nitrous-oxide reductase: nosZ (IMCC3317_22890).
  Acetaldehyde <=> Acetate. Acetaldehyde + NAD+ + H2O <=> Acetate + NADH + H+ (R00710, EC 1.2.1.3). Catalysed by aldehyde dehydrogenase (NAD+): alkH (IMCC3317_07170).
  Fumarate + Acetoacetate <=> 4-Fumarylacetoacetate. Acetoacetate + Fumarate <=> 4-Fumarylacetoacetate + H2O (R01364, EC 3.7.1.2). Catalysed by fumarylacetoacetase: IMCC3317_01720.
  Pyruvate <=> Phosphoenolpyruvate. ATP + Pyruvate <=> ADP + Phosphoenolpyruvate (R00200, EC 2.7.1.40). Catalysed by pyruvate kinase: pyk (IMCC3317_30130).
  Pyruvate <=> Acetyl-CoA. Pyruvate + CoA + NAD+ <=> Acetyl-CoA + CO2 + NADH + H+ (R00209, EC 1.2.1.104). Catalysed by pyruvate dehydrogenase E1 component subunit alpha: acoA (IMCC3317_20380); pyruvate dehydrogenase E1 component subunit beta: pdhB_2 (IMCC3317_36990); dihydrolipoyl dehydrogenase: lpdC (IMCC3317_14210), lpdG (IMCC3317_47200); pyruvate dehydrogenase E2 component (dihydrolipoyllysine-residue acetyltransferase): pdhC_1 (IMCC3317_20370).
  Succinate semialdehyde <=> Succinate. Succinate semialdehyde + NAD+ + H2O <=> Succinate + NADH + H+ (R00713, EC 1.2.1.16). Catalysed by succinate-semialdehyde dehydrogenase / glutarate-semialdehyde dehydrogenase: gabD1, sad, davD.
  Succinate semialdehyde <=> Succinate. Succinate semialdehyde + NADP+ + H2O <=> Succinate + NADPH + H+ (R00714, EC 1.2.1.16, 1.2.1.79). Catalysed by succinate-semialdehyde dehydrogenase / glutarate-semialdehyde dehydrogenase: gabD1, sad, davD.
  (S)-3-Hydroxybutanoyl-CoA <=> Acetoacetyl-CoA. (S)-3-Hydroxybutanoyl-CoA + NADP+ <=> Acetoacetyl-CoA + NADPH + H+ (R01976, EC 1.1.1.157). Catalysed by 3-hydroxybutyryl-CoA dehydrogenase: mmgB, paaH.
  L-Glutamate <=> L-Glutamine. 2 L-Glutamate + NADP+ <=> L-Glutamine + 2-Oxoglutarate + NADPH + H+ (R00114, EC 1.4.1.13). Catalysed by glutamate synthase (NADPH) large chain: gltB_1; glutamate synthase (NADPH) small chain: gltB_2.
  L-Glutamate <=> 2-Oxoglutarate. L-Glutamate + NAD+ + H2O <=> 2-Oxoglutarate + Ammonia + NADH + H+ (R00243, EC 1.4.1.2). Catalysed by glutamate dehydrogenase: gdhA_3 (IMCC3317_47100).
  2-Oxoglutarate <=> Succinyl-CoA. 2-Oxoglutarate + CoA + NAD+ <=> Succinyl-CoA + CO2 + NADH + H+ (R08549, EC 1.2.1.105). Catalysed by 2-oxoglutarate dehydrogenase E1 component: sucA (IMCC3317_34670); dihydrolipoyl dehydrogenase: lpdC, lpdG; 2-oxoglutarate dehydrogenase E2 component (dihydrolipoamide succinyltransferase): pdhC_2 (IMCC3317_21620), sucB (IMCC3317_34680), pdhC_3 (IMCC3317_42030).
  4-Aminobutanoate <=> Succinate semialdehyde. 4-Aminobutanoate + 2-Oxoglutarate <=> Succinate semialdehyde + L-Glutamate (R01648, EC 2.6.1.19). Catalysed by 4-aminobutyrate aminotransferase / (S)-3-amino-2-methylpropionate transaminase / 5-aminovalerate transaminase: davT.
  L-Glutamate <=> L-Glutamyl-tRNA(Glu). tRNA(Glu) + L-Glutamate + ATP <=> L-Glutamyl-tRNA(Glu) + Diphosphate + AMP (R05578, EC 6.1.1.17). Catalysed by glutamyl-tRNA synthetase: gltX (IMCC3317_29310).
  L-Glutamyl-tRNA(Glu) <=> (S)-4-Amino-5-oxopentanoate. L-Glutamyl-tRNA(Glu) + NADPH + H+ <=> (S)-4-Amino-5-oxopentanoate + tRNA(Glu) + NADP+ (R04109, EC 1.2.1.70). Catalysed by glutamyl-tRNA reductase: hemA (IMCC3317_27130).
  (S)-4-Amino-5-oxopentanoate <=> 5-Aminolevulinate. 5-Aminolevulinate <=> (S)-4-Amino-5-oxopentanoate (R02272, EC 5.4.3.8). Catalysed by glutamate-1-semialdehyde 2,1-aminomutase: hemL_1 (IMCC3317_14610), hemL_2 (IMCC3317_21380).
  5-Aminolevulinate <=> Porphobilinogen. 2 5-Aminolevulinate <=> Porphobilinogen + 2 H2O (R00036, EC 4.2.1.24). Catalysed by porphobilinogen synthase: hemB (IMCC3317_27330).
  Porphobilinogen <=> Hydroxymethylbilane. 4 Porphobilinogen + H2O <=> Hydroxymethylbilane + 4 Ammonia (R00084, EC 2.5.1.61). Catalysed by hydroxymethylbilane synthase: hemC (IMCC3317_27140).
  Hydroxymethylbilane <=> Uroporphyrinogen III. Hydroxymethylbilane <=> Uroporphyrinogen III + H2O (R03165, EC 4.2.1.75). Catalysed by uroporphyrinogen-III synthase: IMCC3317_25120.
  Uroporphyrinogen III <=> Precorrin 2. 2 S-Adenosyl-L-methionine + Uroporphyrinogen III <=> 2 S-Adenosyl-L-homocysteine + Precorrin 2 (R03194, EC 2.1.1.107). Catalysed by uroporphyrin-III C-methyltransferase: nasF (IMCC3317_37360).
  3-Phospho-D-glycerate <=> 3-Phosphonooxypyruvate. 3-Phospho-D-glycerate + NAD+ <=> 3-Phosphonooxypyruvate + NADH + H+ (R01513, EC 1.1.1.95). Catalysed by D-3-phosphoglycerate dehydrogenase / 2-oxoglutarate reductase: IMCC3317_09000, serA (IMCC3317_32340), IMCC3317_33970.
  D-Glyceraldehyde 3-phosphate <=> 3-Phospho-D-glycerate. D-Glyceraldehyde 3-phosphate + NADP+ + H2O <=> 3-Phospho-D-glycerate + NADPH + H+ (R01058, EC 1.2.1.9). Catalysed by glyceraldehyde-3-phosphate dehydrogenase (NADP+): gapN (IMCC3317_31080).
  D-Ribose 5-phosphate <=> 5-Phospho-alpha-D-ribose 1-diphosphate. ATP + D-Ribose 5-phosphate <=> AMP + 5-Phospho-alpha-D-ribose 1-diphosphate (R01049, EC 2.7.6.1). Catalysed by ribose-phosphate pyrophosphokinase: prs_1 (IMCC3317_19570), prs_2 (IMCC3317_34110).
  L-Lysine <=> N6-Hydroxy-L-lysine. L-Lysine + Oxygen + NADPH + H+ <=> N6-Hydroxy-L-lysine + NADP+ + H2O (R00448, EC 1.14.13.59). Catalysed by lysine N6-hydroxylase: iucD (IMCC3317_12960).
  L-Serine <=> 5,10-Methylenetetrahydromethanopterin. L-Serine + 5,6,7,8-Tetrahydromethanopterin <=> 5,10-Methylenetetrahydromethanopterin + Glycine + H2O (R09099, EC 2.1.2.1). Catalysed by glycine hydroxymethyltransferase: glyA.
  2-Phospho-D-glycerate <=> 3-Phospho-D-glycerate (R01518, EC 5.4.2.12). Catalysed by 2,3-bisphosphoglycerate-independent phosphoglycerate mutase: gpmI_2 (IMCC3317_39460).
  alpha-D-Glucose 6-phosphate <=> beta-D-Fructose 6-phosphate (R02740, EC 5.3.1.9). Catalysed by glucose-6-phosphate isomerase: pgi.
  Homogentisate <=> 4-Maleylacetoacetate. Homogentisate + Oxygen <=> 4-Maleylacetoacetate (R02519, EC 1.13.11.5). Catalysed by homogentisate 1,2-dioxygenase: hmgA (IMCC3317_31320).
  L-Aspartate 4-semialdehyde <=> (2S,4S)-4-Hydroxy-2,3,4,5-tetrahydrodipicolinate. L-Aspartate 4-semialdehyde + Pyruvate <=> (2S,4S)-4-Hydroxy-2,3,4,5-tetrahydrodipicolinate + H2O (R10147, EC 4.3.3.7). Catalysed by 4-hydroxy-tetrahydrodipicolinate synthase: dapA_1 (IMCC3317_01270).
  3-Hydroxypimeloyl-CoA <=> 3-Oxopimeloyl-CoA. 3-Hydroxypimeloyl-CoA + NAD+ <=> 3-Oxopimeloyl-CoA + NADH + H+ (R05305, EC 1.1.1.35). Catalysed by 3-hydroxyacyl-CoA dehydrogenase: fadN.
  3-Oxopimeloyl-CoA <=> Glutaryl-CoA. 3-Oxopimeloyl-CoA + CoA <=> Glutaryl-CoA + Acetyl-CoA (R05586, EC 2.3.1.16). Catalysed by acetyl-CoA acyltransferase: fadA.
  Ammonia <=> L-Glutamine. ATP + L-Glutamate + Ammonia <=> ADP + Orthophosphate + L-Glutamine (R00253, EC 6.3.1.2). Catalysed by glutamine synthetase: glnA (IMCC3317_16180), glnII (IMCC3317_16190).
  Acrylic acid <=> Acrylamide. Acrylic acid + Ammonia <=> Acrylamide + H2O (R05551, EC 3.5.1.4). Catalysed by amidase: amiD (IMCC3317_42220).
  3'-Phosphoadenylyl sulfate <=> Adenylyl sulfate. 3'-Phosphoadenylyl sulfate + H2O <=> Adenylyl sulfate + Orthophosphate (R00508, EC 3.1.3.7). Catalysed by 3'(2'), 5'-bisphosphate nucleotidase: cysQ (IMCC3317_28540); bifunctional oligoribonuclease and PAP phosphatase NrnA: nrnA (IMCC3317_44270).
  O-Succinyl-L-homoserine + Hydrogen sulfide <=> L-Homocysteine + Succinate (R01288, EC 2.5.1.-). Catalysed by O-succinylhomoserine sulfhydrylase: metZ (IMCC3317_37300).
  Thiosulfate <=> Sulfite. Thiosulfate + Cyanide ion <=> Sulfite + Thiocyanate (R01931, EC 2.8.1.1). Catalysed by thiosulfate/3-mercaptopyruvate sulfurtransferase: sseA (IMCC3317_03090).
  UDP-glucose <=> UDP-glucuronate. UDP-glucose + H2O + 2 NAD+ <=> UDP-glucuronate + 2 NADH + 2 H+ (R00286, EC 1.1.1.22). Catalysed by UDPglucose 6-dehydrogenase: tuaD (IMCC3317_28250).
  (R)-Lactate <=> Pyruvate. (R)-Lactate + NAD+ <=> Pyruvate + NADH + H+ (R00704, EC 1.1.1.28). Catalysed by D-lactate dehydrogenase: ldhA (IMCC3317_19510).
  Ethanol <=> Acetaldehyde. Ethanol + NADP+ <=> Acetaldehyde + NADPH + H+ (R00746, EC 1.1.1.2). Catalysed by alcohol dehydrogenase (NADP+): yahK (IMCC3317_04500).
  D-Fructose 1-phosphate <=> Glycerone phosphate. D-Fructose 1-phosphate <=> Glycerone phosphate + D-Glyceraldehyde (R02568, EC 4.1.2.13). Catalysed by fructose-bisphosphate aldolase, class II: fbaA; fructose-bisphosphate aldolase, class I: fbaB.
  D-Glucose 1-phosphate <=> alpha-D-Glucose. D-Glucose 1-phosphate + H2O <=> alpha-D-Glucose + Orthophosphate (R00947, EC 3.1.3.10). Catalysed by glucose-1-phosphatase: IMCC3317_01020.
  alpha-D-Glucose <=> beta-D-Glucose (R01602, EC 5.1.3.3). Catalysed by aldose 1-epimerase: galM (IMCC3317_46180).
  D-Glucose 1-phosphate <=> alpha-D-Glucose 6-phosphate (R00959, EC 5.4.2.2). Catalysed by phosphoglucomutase: pgcA (IMCC3317_42930).
  Cholesterol <=> Cholest-4-en-3-one. Cholesterol + Oxygen <=> Cholest-4-en-3-one + Hydrogen peroxide (R01459, EC 1.1.3.6). Catalysed by cholesterol oxidase: choD (IMCC3317_44990).
  Pyridoxamine <=> Pyridoxal. Pyridoxamine + H2O + Oxygen <=> Pyridoxal + Ammonia + Hydrogen peroxide (R01710, EC 1.4.3.5). Catalysed by pyridoxamine 5'-phosphate oxidase: pdxH (IMCC3317_13560).
  Pyridoxine <=> Pyridoxal. Pyridoxine + Oxygen <=> Pyridoxal + Hydrogen peroxide (R01711, EC 1.4.3.5). Catalysed by pyridoxamine 5'-phosphate oxidase: pdxH.
  L-Homoserine <=> O-Phospho-L-homoserine. ATP + L-Homoserine <=> ADP + O-Phospho-L-homoserine (R01771, EC 2.7.1.39). Catalysed by homoserine kinase: thrB_2 (IMCC3317_13380).
  O-Phospho-L-homoserine <=> L-Threonine. O-Phospho-L-homoserine + H2O <=> L-Threonine + Orthophosphate (R01466, EC 4.2.3.1). Catalysed by threonine synthase: thrC (IMCC3317_13390).
  L-Threonine <=> Glycine. L-Threonine <=> Glycine + Acetaldehyde (R00751, EC 4.1.2.48). Catalysed by threonine aldolase: ltaA (IMCC3317_12670).
  L-Homoserine <=> L-Aspartate 4-semialdehyde. L-Homoserine + NAD+ <=> L-Aspartate 4-semialdehyde + NADH + H+ (R01773, EC 1.1.1.3). Catalysed by bifunctional aspartokinase / homoserine dehydrogenase 1: thrA_1, thrA_2.
  L-Homoserine <=> L-Aspartate 4-semialdehyde. L-Homoserine + NADP+ <=> L-Aspartate 4-semialdehyde + NADPH + H+ (R01775, EC 1.1.1.3). Catalysed by bifunctional aspartokinase / homoserine dehydrogenase 1: thrA_1, thrA_2.
  LL-2,6-Diaminoheptanedioate <=> meso-2,6-Diaminoheptanedioate (R02735, EC 5.1.1.7). Catalysed by diaminopimelate epimerase: dapF (IMCC3317_47600).
  meso-2,6-Diaminoheptanedioate <=> L-Lysine. meso-2,6-Diaminoheptanedioate <=> L-Lysine + CO2 (R00451, EC 4.1.1.20). Catalysed by diaminopimelate decarboxylase: lysA (IMCC3317_43340).
  D-Allose 6-phosphate <=> D-Allulose 6-phosphate (R09030, EC 5.3.1.6). Catalysed by ribose 5-phosphate isomerase B: rpiB.
  3-Hydroxy-3-(4-methylpent-3-en-1-yl)glutaryl-CoA <=> 7-Methyl-3-oxo-6-octenoyl-CoA. 3-Hydroxy-3-(4-methylpent-3-en-1-yl)glutaryl-CoA <=> 7-Methyl-3-oxo-6-octenoyl-CoA + Acetate (R08090, EC 4.1.3.4). Catalysed by hydroxymethylglutaryl-CoA lyase: yngG (IMCC3317_08800).
  7-Methyl-3-oxo-6-octenoyl-CoA <=> 5-Methylhex-4-enoyl-CoA + Acetyl-CoA. 7-Methyl-3-oxo-6-octenoyl-CoA + CoA <=> 5-Methylhex-4-enoyl-CoA + Acetyl-CoA (R08091, EC 2.3.1.16). Catalysed by acetyl-CoA acyltransferase: fadA.
  5-Methyl-3-oxo-4-hexenoyl-CoA <=> 3-Methylcrotonyl-CoA. 5-Methyl-3-oxo-4-hexenoyl-CoA + CoA <=> 3-Methylcrotonyl-CoA + Acetyl-CoA (R08095, EC 2.3.1.16). Catalysed by acetyl-CoA acyltransferase: fadA.
  O-Phospho-L-serine <=> 3-Phosphonooxypyruvate. O-Phospho-L-serine + 2-Oxoglutarate <=> 3-Phosphonooxypyruvate + L-Glutamate (R04173, EC 2.6.1.52). Catalysed by phosphoserine aminotransferase: serC (IMCC3317_08990).
  2,3,4,5-Tetrahydrodipicolinate <=> (2S,4S)-4-Hydroxy-2,3,4,5-tetrahydrodipicolinate. 2,3,4,5-Tetrahydrodipicolinate + NAD+ + H2O <=> (2S,4S)-4-Hydroxy-2,3,4,5-tetrahydrodipicolinate + NADH + H+ (R04198, EC 1.17.1.8). Catalysed by 4-hydroxy-tetrahydrodipicolinate reductase: dapB (IMCC3317_43980).
  2,3,4,5-Tetrahydrodipicolinate <=> (2S,4S)-4-Hydroxy-2,3,4,5-tetrahydrodipicolinate. 2,3,4,5-Tetrahydrodipicolinate + NADP+ + H2O <=> (2S,4S)-4-Hydroxy-2,3,4,5-tetrahydrodipicolinate + NADPH + H+ (R04199, EC 1.17.1.8). Catalysed by 4-hydroxy-tetrahydrodipicolinate reductase: dapB.
  Protoanemonin <=> cis-Acetylacrylate. Protoanemonin + H2O <=> cis-Acetylacrylate (R05510, EC 3.1.1.45). Catalysed by carboxymethylenebutenolidase: clcD (IMCC3317_39720).
  2,3,4,5-Tetrahydrodipicolinate <=> N-Succinyl-2-L-amino-6-oxoheptanedioate. Succinyl-CoA + 2,3,4,5-Tetrahydrodipicolinate + H2O <=> CoA + N-Succinyl-2-L-amino-6-oxoheptanedioate (R04365, EC 2.3.1.117). Catalysed by 2,3,4,5-tetrahydropyridine-2,6-dicarboxylate N-succinyltransferase: dapD (IMCC3317_43760).
  N-Succinyl-LL-2,6-diaminoheptanedioate <=> N-Succinyl-2-L-amino-6-oxoheptanedioate. N-Succinyl-LL-2,6-diaminoheptanedioate + 2-Oxoglutarate <=> N-Succinyl-2-L-amino-6-oxoheptanedioate + L-Glutamate (R04475, EC 2.6.1.17). Catalysed by acetylornithine/N-succinyldiaminopimelate aminotransferase: argD (IMCC3317_38390), patA_3 (IMCC3317_43920).
  cis-4-Carboxymethylenebut-2-en-4-olide <=> 2-Maleylacetate. cis-4-Carboxymethylenebut-2-en-4-olide + H2O <=> 2-Maleylacetate (R03893, EC 3.1.1.45). Catalysed by carboxymethylenebutenolidase: clcD.
  Chloroacetaldehyde <=> Chloroacetic acid. Chloroacetaldehyde + NAD+ + H2O <=> Chloroacetic acid + NADH + H+ (R05286, EC 1.2.1.3). Catalysed by aldehyde dehydrogenase (NAD+): alkH.
  trans-3-Chloroallyl aldehyde <=> trans-3-Chloroacrylic acid. trans-3-Chloroallyl aldehyde + H2O <=> trans-3-Chloroacrylic acid + 2 H+ (R05237, EC 1.2.1.3). Catalysed by aldehyde dehydrogenase (NAD+): alkH.
  cis-3-Chloroallyl aldehyde <=> cis-3-Chloroacrylic acid. cis-3-Chloroallyl aldehyde + H2O <=> cis-3-Chloroacrylic acid + 2 H+ (R05238, EC 1.2.1.3). Catalysed by aldehyde dehydrogenase (NAD+): alkH.
  Benzoylacetyl-CoA <=> Benzoyl-CoA. Benzoylacetyl-CoA + CoA <=> Benzoyl-CoA + Acetyl-CoA (R05506, EC 2.3.1.16). Catalysed by acetyl-CoA acyltransferase: fadA.
  cis-2-Chloro-4-carboxymethylenebut-2-en-1,4-olide <=> 2-Chloromaleylacetate. cis-2-Chloro-4-carboxymethylenebut-2-en-1,4-olide + H2O <=> 2-Chloromaleylacetate (R05511, EC 3.1.1.45). Catalysed by carboxymethylenebutenolidase: clcD.
  trans-4-Carboxymethylenebut-2-en-4-olide <=> 2-Maleylacetate. trans-4-Carboxymethylenebut-2-en-4-olide + H2O <=> 2-Maleylacetate (R06838, EC 3.1.1.45). Catalysed by carboxymethylenebutenolidase: clcD.
  2,5-Dichloro-carboxymethylenebut-2-en-4-olide <=> 2,5-Dichloro-4-oxohex-2-enedioate. 2,5-Dichloro-carboxymethylenebut-2-en-4-olide + H2O <=> 2,5-Dichloro-4-oxohex-2-enedioate (R06835, EC 3.1.1.45). Catalysed by carboxymethylenebutenolidase: clcD.
  2-Phenylacetamide <=> Phenylacetic acid. 2-Phenylacetamide + H2O <=> Phenylacetic acid + Ammonia (R02540, EC 3.5.1.4). Catalysed by amidase: amiD.
  Phenylacetonitrile <=> Phenylacetic acid. Phenylacetonitrile + 2 H2O <=> Phenylacetic acid + Ammonia (R07855, EC 3.5.5.1). Catalysed by nitrilase: nitA (IMCC3317_24390).
  Benzonitrile <=> Benzoate. Benzonitrile + 2 H2O <=> Benzoate + Ammonia (R05591, EC 3.5.5.1). Catalysed by nitrilase: nitA.
  Benzamide <=> Benzoate. Benzamide + H2O <=> Benzoate + Ammonia (R05590, EC 3.5.1.4). Catalysed by amidase: amiD.
  Trinitrotoluene <=> 4-Hydroxylamino-2,6-dinitrotoluene. Trinitrotoluene + 2 NADPH + 2 H+ <=> 4-Hydroxylamino-2,6-dinitrotoluene + 2 NADP+ + H2O (R08014, EC 1.-.-.-). Catalysed by nitroreductase / dihydropteridine reductase: nfsB (IMCC3317_15860); N-ethylmaleimide reductase: nemA (IMCC3317_04490).
  Trinitrotoluene <=> 4-Hydroxylamino-2,6-dinitrotoluene. Trinitrotoluene + 2 NADH + 2 H+ <=> 4-Hydroxylamino-2,6-dinitrotoluene + 2 NAD+ + H2O (R08017, EC 1.-.-.-). Catalysed by nitroreductase / dihydropteridine reductase: nfsB; N-ethylmaleimide reductase: nemA.
  Trinitrotoluene <=> 2-Hydroxylamino-4,6-dinitrotoluene. Trinitrotoluene + 2 NADH + 2 H+ <=> 2-Hydroxylamino-4,6-dinitrotoluene + 2 NAD+ + H2O (R08042, EC 1.-.-.-). Catalysed by nitroreductase / dihydropteridine reductase: nfsB; N-ethylmaleimide reductase: nemA.
  5-Fluoromuconolactone <=> 2-Maleylacetate. 5-Fluoromuconolactone + H2O <=> 2-Maleylacetate + Hydrofluoric acid (R08120, EC 3.1.1.45). Catalysed by carboxymethylenebutenolidase: clcD.
  4-Fluoromuconolactone <=> 2-Maleylacetate. 4-Fluoromuconolactone + H2O <=> 2-Maleylacetate + Hydrofluoric acid (R08121, EC 3.1.1.45). Catalysed by carboxymethylenebutenolidase: clcD.
  2,3,5-Trichlorodienelactone <=> 2,3,5-Trichloromaleylacetate. 2,3,5-Trichlorodienelactone + H2O <=> 2,3,5-Trichloromaleylacetate (R09136, EC 3.1.1.45). Catalysed by carboxymethylenebutenolidase: clcD.
  3-Chloro-2-methyldienelactone <=> 3-Chloro-2-methylmaleylacetate. 3-Chloro-2-methyldienelactone + H2O <=> 3-Chloro-2-methylmaleylacetate (R09220, EC 3.1.1.45). Catalysed by carboxymethylenebutenolidase: clcD.
  2-Chloro-5-methyl-cis-dienelactone <=> 2-Chloro-5-methylmaleylacetate. 2-Chloro-5-methyl-cis-dienelactone + H2O <=> 2-Chloro-5-methylmaleylacetate (R09222, EC 3.1.1.45). Catalysed by carboxymethylenebutenolidase: clcD.
  Methanesulfonic acid <=> Sulfite. Methanesulfonic acid + Reduced FMN + Oxygen <=> FMN + Sulfite + H2O + Formaldehyde (R10206, EC 1.14.14.34, 1.14.14.5). Catalysed by alkanesulfonate monooxygenase: btrO (IMCC3317_43140).
  3,24-Dioxocholest-4-en-26-oyl-CoA <=> 3-Oxochol-4-en-24-oyl-CoA. 3,24-Dioxocholest-4-en-26-oyl-CoA + CoA <=> 3-Oxochol-4-en-24-oyl-CoA + Propanoyl-CoA (R13467, EC 2.3.1.16). Catalysed by acetyl-CoA acyltransferase: fadA.
  3,22-Dioxochol-4-en-24-oyl-CoA <=> 3-Oxopregnene-20-carboxyl-CoA. 3,22-Dioxochol-4-en-24-oyl-CoA + CoA <=> 3-Oxopregnene-20-carboxyl-CoA + Acetyl-CoA (R13471, EC 2.3.1.16). Catalysed by acetyl-CoA acyltransferase: fadA.
  3-[(3aS,4S,5R,7aS)-5-Hydroxy-7a-methyl-1-oxooctahydro-1H-inden-4-yl]-3-oxopropanoyl-CoA <=> (3aS,4S,5R,7aS)-5-Hydroxy-7a-methyl-1-oxooctahydro-1H-indene-4-carboxyl-CoA + Acetyl-CoA. 3-[(3aS,4S,5R,7aS)-5-Hydroxy-7a-methyl-1-oxooctahydro-1H-inden-4-yl]-3-oxopropanoyl-CoA + CoA <=> (3aS,4S,5R,7aS)-5-Hydroxy-7a-methyl-1-oxooctahydro-1H-indene-4-carboxyl-CoA + Acetyl-CoA (R13479, EC 2.3.1.16). Catalysed by acetyl-CoA acyltransferase: fadA.
  9-Carboxy-6-methyl-3,7-dioxononanoyl-CoA <=> 7-Carboxy-4-methyl-5-oxoheptanoyl-CoA. 9-Carboxy-6-methyl-3,7-dioxononanoyl-CoA + CoA <=> 7-Carboxy-4-methyl-5-oxoheptanoyl-CoA + Acetyl-CoA (R13483, EC 2.3.1.16). Catalysed by acetyl-CoA acyltransferase: fadA.

Other genes on the map:
  IMCC3317_38140: hypothetical protein [K26933; EC 4.2.99.25]

Modules complete in this genome:
  Pentose phosphate pathway, non-oxidative phase, fructose-6P => ribose-5P (M00007)
  Assimilatory sulfate reduction, sulfate => H2S (M00176)
  CAM (Crassulacean acid metabolism), dark (M00168)
